One subsystem of Lactobacillus plantarum strain Nizo2806 (Tjmoutinho/Lactobacillus), a genome-scale metabolic model of Lactiplantibacillus plantarum: 3 reactions and 2 genes.
The model file names no subsystems; reactions are grouped by the subsystem or pathway that their identifiers have in BiGG, VMH, KEGG or MetaCyc, so a group may be only a fragment of its pathway.

reaction | equation | compartment | EC | gene rule | PMID
rxn03366 | H2O + NADP + 5-(2'-Formylethyl)-4,6-dihydroxypicolinate <=> NADPH + 2 H+ + 5-(2'-Carboxyethyl)-4,6-dihydroxypicolinate | cytosol | 1.2.1.- | 1590_._218_._peg_._2154 | -
rxn03365 | H2O + NAD + 5-(2'-Formylethyl)-4,6-dihydroxypicolinate <=> NADH + 2 H+ + 5-(2'-Carboxyethyl)-4,6-dihydroxypicolinate | cytosol | 1.2.1.- | 1590_._218_._peg_._2154 | -
Indole-3-acetamide amidohydrolase | H2O + Indole-3-acetamide => NH3 + Indoleacetate | cytosol | 3.5.1.4 | 1590_._218_._peg_._652 | -

Subsystem: Tryptophan metabolism